SRR9220652.asm1 (Gibbons-Lab/2021_microbiome_course_data): Purine metabolism
Organism: an organism or community that the file does not name
15 reactions and 10 genes.
The model file names no subsystems; reactions are grouped by the subsystem or pathway that their identifiers have in BiGG, VMH, KEGG or MetaCyc, so a group may be only a fragment of its pathway.

- DGDP + H+ + Phosphoenolpyruvate -> DGTP + Pyruvate in the cytosol. DGTP:pyruvate 2-O-phosphotransferase, cytosol (EC 2.7.1.40), encoded by k141_24_1. Rhea 30791, 30792; KEGG R01858; MetaNetX MNXR95613.
- ATP + Reduced FMN -> DATP + FMN C17H19N4O9P + H2O in the cytosol. ANTDR, encoded by k141_162_2.
- ADP + ATP + 4 H+ -> P1,P3-Bis(5-adenosyl) triphosphate + Diphosphate in the cytosol. AP3S, encoded by k141_66_1.
- H2O + P1,P3-Bis(5-adenosyl) triphosphate -> ADP + AMP + 5 H+ in the cytosol. TPHAP, no gene assigned.
- Allantoate + H2O <-> (-)-Ureidoglycolate + Urea in the cytosol. ATAH_1, encoded by k141_53_26.
- ATP + Deoxyadenosine -> ADP + DAMP + H+ in the cytosol. Deoxyadenosine kinase (EC 2.7.1.145, 2.7.1.74, 2.7.1.76), encoded by k141_5_23. Rhea 23452, 23453; KEGG R02089; MetaNetX MNXR97079.
- ATP + Deoxyguanosine -> ADP + DGMP + H+ in the cytosol. Deoxyguanosine kinase (EC 2.7.1.113, 2.7.1.145, 2.7.1.74), encoded by k141_142_17 or k141_5_23. Rhea 19201, 19202; KEGG R01967; MetaNetX MNXR97323.
- ATP + GTP + 6 H+ -> AMP + PppGpp in the cytosol. GDPDPKE, encoded by k141_171_28 or k141_176_38.
- H2O + PppGpp -> 8 H+ + Phosphate + Guanosine 3',5'-bis(diphosphate) in the cytosol. GDTPR, encoded by k141_176_38.
- H2O + PppGpp -> GTP + 7 H+ + Diphosphate in the cytosol. PPGPPDPE, encoded by k141_171_28.
- Guanosine + H2O -> Guanine + D-Ribose in the cytosol. Ribosylpyrimidine nucleosidase (EC 3.2.2.1, 3.2.2.8), encoded by k141_89_4. Rhea 30771, 30772; KEGG R01677; MetaNetX MNXR100392.
- ATP + IDP <-> ADP + ITP in the cytosol. Nucleoside diphosphate kinase  ATPIDP (EC 2.7.4.6), encoded by k141_168_11. Rhea 30347, 30348; KEGG R00722; MetaNetX MNXR101941.
- 2-Deoxy-D-ribose 1-phosphate + 2 H+ <-> 2-deoxy-alpha-D-ribose 1-phosphate in the cytosol. R1PI, no gene assigned.
- Reduced FMN + GTP -> DGTP + FMN C17H19N4O9P + H2O in the cytosol. RNTR2_2, encoded by k141_162_2.
- DADP + H+ + Phosphoenolpyruvate -> DATP + Pyruvate in the cytosol. DATP:pyruvate O2-phosphotransferase Purine metabolism EC:2.7.1.40, encoded by k141_24_1. Rhea 30727, 30728; KEGG R01138; MetaNetX MNXR97145.

Genes: k141_24_1, k141_162_2, k141_66_1, k141_53_26, k141_5_23, k141_142_17, k141_171_28, k141_176_38, k141_89_4, k141_168_11